One subsystem of AC (cumbof/muODE), a genome-scale metabolic model of an organism or community that the file does not name: 14 reactions and 3 genes.

1. Adenosine ribohydrolase, EC 3.2.2.1
   H2O + Adenosine -> D-Ribose + Adenine  (cytosol)
   Genes: CP102254_1_1629 or CP102254_1_1633

2. Xanthosine ribohydrolase, EC 3.2.2.1
   H2O + Xanthosine <-> D-Ribose + XAN  (cytosol)
   Genes: CP102254_1_1629 or CP102254_1_1633

3. N-D-ribosylpurine ribohydrolase, EC 3.2.2.1
   H2O + Nebularine <-> D-Ribose + Purine  (cytosol)
   Genes: CP102254_1_1629 or CP102254_1_1633

4. N-D-ribosylpurine ribohydrolase, EC 3.2.2.1
   H2O + Nebularine <-> Purine + beta-D-Ribofuranose  (cytosol)
   Genes: CP102254_1_1629 or CP102254_1_1633

5. Adenosine ribohydrolase, EC 3.2.2.1
   H2O + Adenosine <-> Adenine + beta-D-Ribofuranose  (cytosol)
   Genes: CP102254_1_1629 or CP102254_1_1633

6. Guanosine ribohydrolase, EC 3.2.2.1
   H2O + Guanosine <-> Guanine + beta-D-Ribofuranose  (cytosol)
   Genes: CP102254_1_1629 or CP102254_1_1633

7. GMP:diphosphate 5-phospho-alpha-D-ribosyltransferase, EC 2.4.2.22
   PRPP + Guanine -> PPi + H+ + GMP  (cytosol)

8. Inosine ribohydrolase, EC 3.2.2.1
   H2O + Inosine <-> HYXN + beta-D-Ribofuranose  (cytosol)
   Genes: CP102254_1_1629 or CP102254_1_1633

9. Xanthosine ribohydrolase, EC 3.2.2.1
   H2O + Xanthosine <-> XAN + beta-D-Ribofuranose  (cytosol)
   Genes: CP102254_1_1629 or CP102254_1_1633

10. XMP:pyrophosphate phosphoribosyltransferase, EC 2.4.2.22
   PRPP + XAN -> PPi + H+ + XMP  (cytosol)
   Genes: CP102254_1_171

11. N-Ribosylnicotinamide ribohydrolase, EC 3.2.2.1
   H2O + N-Ribosylnicotinamide -> H+ + D-Ribose + Nicotinamide  (cytosol)
   Genes: CP102254_1_1629 or CP102254_1_1633

12. Guanosine ribohydrolase, EC 3.2.2.1
   H2O + Guanosine -> D-Ribose + Guanine  (cytosol)
   Genes: CP102254_1_1629 or CP102254_1_1633

13. Inosine ribohydrolase, EC 3.2.2.1
   H2O + Inosine -> D-Ribose + HYXN  (cytosol)
   Genes: CP102254_1_1629 or CP102254_1_1633

14. N-ribosylnicotinamide ribohydrolase, EC 3.2.2.1
   H2O + N-Ribosylnicotinamide -> H+ + Nicotinamide + beta-D-Ribofuranose  (cytosol)
   Genes: CP102254_1_1629 or CP102254_1_1633

Genes: CP102254_1_1629, CP102254_1_1633, CP102254_1_171

Subsystem: guanine and guanosine salvage II